Terpenoid backbone biosynthesis - Sagittula sp. P11
KEGG pathway sagu00900
Organism: Sagittula sp. P11 (Prokaryotes > Bacteria > Alphaproteobacteria > Sagittula)
Genes are placed on KEGG's reference pathway by orthology. The organism may not use every step.
Class: Metabolism > Metabolism of terpenoids and polyketides

Terpenoids, also known as isoprenoids, are a large class of natural products consisting of isoprene (C5) units. There are two biosynthetic pathways, the mevalonate pathway and the non-mevalonate pathway or the MEP/DOXP pathway, for the terpenoid building blocks: isopentenyl diphosphate (IPP) and dimethylallyl diphosphate (DMAPP). The action of prenyltransferases then generates higher-order building blocks: geranyl diphosphate (GPP), farsenyl diphosphate (FPP), and geranylgeranyl diphosphate (GGPP), which are the precursors of monoterpenoids (C10), sesquiterpenoids (C15), and diterpenoids (C20), respectively. Condensation of these building blocks gives rise to the precursors of sterols (C30) and carotenoids (C40). The MEP/DOXP pathway is absent in higher animals and fungi, but in green plants the MEP/DOXP and mevalonate pathways co-exist in separate cellular compartments. The MEP/DOXP pathway, operating in the plastids, is responsible for the formation of essential oil monoterpenes and linalyl acetate, some sesquiterpenes, diterpenes, and carotenoids and phytol. The mevalonate pathway, operating in the cytosol, gives rise to triterpenes, sterols, and most sesquiterpenes.

## C5 isoprenoid biosynthesis, non-mevalonate pathway (module M00096, partly present)
1) D-Glyceraldehyde 3-phosphate + Pyruvate <=> 1-Deoxy-D-xylulose 5-phosphate. Pyruvate + D-Glyceraldehyde 3-phosphate <=> 1-Deoxy-D-xylulose 5-phosphate + CO2 (R05636, EC 2.2.1.7). Catalysed by 1-deoxy-D-xylulose-5-phosphate synthase: dxs (CDO87_04610).
2) 1-Deoxy-D-xylulose 5-phosphate => 2-C-Methyl-D-erythritol 4-phosphate. 2-C-Methyl-D-erythritol 4-phosphate + NADP+ <=> 1-Deoxy-D-xylulose 5-phosphate + NADPH + H+ (R05688, EC 1.1.1.267). Catalysed by 1-deoxy-D-xylulose-5-phosphate reductoisomerase: CDO87_19870.
3) 2-C-Methyl-D-erythritol 4-phosphate => 4-(Cytidine 5'-diphospho)-2-C-methyl-D-erythritol. 2-C-Methyl-D-erythritol 4-phosphate + CTP <=> 4-(Cytidine 5'-diphospho)-2-C-methyl-D-erythritol + Diphosphate (R05633, EC 2.7.7.60). Catalysed by 2-C-methyl-D-erythritol 4-phosphate cytidylyltransferase / 2-C-methyl-D-erythritol 2,4-cyclodiphosphate synthase: CDO87_21845.
4) 4-(Cytidine 5'-diphospho)-2-C-methyl-D-erythritol => 2-Phospho-4-(cytidine 5'-diphospho)-2-C-methyl-D-erythritol. 4-(Cytidine 5'-diphospho)-2-C-methyl-D-erythritol + ATP <=> 2-Phospho-4-(cytidine 5'-diphospho)-2-C-methyl-D-erythritol + ADP (R05634, EC 2.7.1.148). Catalysed by 4-diphosphocytidyl-2-C-methyl-D-erythritol kinase: CDO87_13010.
5) 2-Phospho-4-(cytidine 5'-diphospho)-2-C-methyl-D-erythritol => 2-C-Methyl-D-erythritol 2,4-cyclodiphosphate. 2-Phospho-4-(cytidine 5'-diphospho)-2-C-methyl-D-erythritol <=> 2-C-Methyl-D-erythritol 2,4-cyclodiphosphate + CMP (R05637, EC 4.6.1.12). Catalysed by 2-C-methyl-D-erythritol 4-phosphate cytidylyltransferase / 2-C-methyl-D-erythritol 2,4-cyclodiphosphate synthase: CDO87_21845.
6) 2-C-Methyl-D-erythritol 2,4-cyclodiphosphate => 1-Hydroxy-2-methyl-2-butenyl 4-diphosphate. 2-C-Methyl-D-erythritol 2,4-cyclodiphosphate + 2 Reduced ferredoxin <=> 1-Hydroxy-2-methyl-2-butenyl 4-diphosphate + H2O + 2 Oxidized ferredoxin (R08689, EC 1.17.7.1). Catalysed by (E)-4-hydroxy-3-methylbut-2-enyl-diphosphate synthase: CDO87_20460. Alternatively: 1-Hydroxy-2-methyl-2-butenyl 4-diphosphate + H2O + Oxidized flavodoxin <=> 2-C-Methyl-D-erythritol 2,4-cyclodiphosphate + Reduced flavodoxin (R10859, EC 1.17.7.3). Catalysed by (E)-4-hydroxy-3-methylbut-2-enyl-diphosphate synthase: CDO87_20460.
7) 1-Hydroxy-2-methyl-2-butenyl 4-diphosphate => Isopentenyl diphosphate. 1-Hydroxy-2-methyl-2-butenyl 4-diphosphate + 2 Reduced ferredoxin + 2 H+ <=> Isopentenyl diphosphate + 2 Oxidized ferredoxin + H2O (R05884, EC 1.17.7.4). Catalysed by 4-hydroxy-3-methylbut-2-en-1-yl diphosphate reductase: CDO87_06395.
8) Isopentenyl diphosphate <=> Dimethylallyl diphosphate. Reaction R01123. No gene is listed for this step.

## C10-C20 isoprenoid biosynthesis, bacteria (module M00364, partly present)
1) Dimethylallyl diphosphate + Isopentenyl diphosphate => Geranyl diphosphate. Dimethylallyl diphosphate + Isopentenyl diphosphate <=> Diphosphate + Geranyl diphosphate (R01658, EC 2.5.1.1). Catalysed by farnesyl diphosphate synthase: CDO87_04615.
2) Geranyl diphosphate + Isopentenyl diphosphate => trans,trans-Farnesyl diphosphate. Geranyl diphosphate + Isopentenyl diphosphate <=> Diphosphate + trans,trans-Farnesyl diphosphate (R02003, EC 2.5.1.10). Catalysed by farnesyl diphosphate synthase: CDO87_04615.
3) trans,trans-Farnesyl diphosphate + Isopentenyl diphosphate => Geranylgeranyl diphosphate. Reaction R02061. No gene is listed for this step.

## Further reactions
- Acetyl-CoA <=> Acetoacetyl-CoA. 2 Acetyl-CoA <=> CoA + Acetoacetyl-CoA (R00238, EC 2.3.1.9). Catalysed by acetyl-CoA C-acetyltransferase: CDO87_09735, CDO87_14790, CDO87_06140, CDO87_13095, CDO87_04830, CDO87_03035.
- (S)-3-Hydroxy-3-methylglutaryl-CoA <=> (R)-Mevalonate. (R)-Mevalonate + CoA + 2 NAD+ <=> (S)-3-Hydroxy-3-methylglutaryl-CoA + 2 NADH + 2 H+ (R02081, EC 1.1.1.88). Catalysed by hydroxymethylglutaryl-CoA reductase: CDO87_26410.
- 1-Hydroxy-2-methyl-2-butenyl 4-diphosphate => Dimethylallyl diphosphate. Dimethylallyl diphosphate + 2 Oxidized ferredoxin + H2O <=> 1-Hydroxy-2-methyl-2-butenyl 4-diphosphate + 2 Reduced ferredoxin + 2 H+ (R08210, EC 1.17.7.4). Catalysed by 4-hydroxy-3-methylbut-2-en-1-yl diphosphate reductase: CDO87_06395.
- trans,trans-Farnesyl diphosphate => di-trans,poly-cis-Undecaprenyl diphosphate. trans,trans-Farnesyl diphosphate + 8 Isopentenyl diphosphate <=> di-trans,poly-cis-Undecaprenyl diphosphate + 8 Diphosphate (R06447, EC 2.5.1.31). Catalysed by undecaprenyl diphosphate synthase: uppS (CDO87_19860).
- trans,trans-Farnesyl diphosphate => all-trans-Octaprenyl diphosphate. trans,trans-Farnesyl diphosphate + 5 Isopentenyl diphosphate <=> all-trans-Octaprenyl diphosphate + 5 Diphosphate (R09248, EC 2.5.1.90). Catalysed by octaprenyl-diphosphate synthase: CDO87_13055.
